One subsystem of Path2Models BMID000000140963, a genome-scale metabolic model of Phytoplasma australiense: 8 reactions and 8 genes.
The model assigns no subsystems; reactions are grouped by the KEGG pathway of their KEGG reaction, so a group may be only a fragment of its pathway. Arrows are two-way because the pipeline did not curate directions.

1. ATP:acetate phosphotransferase, EC 2.7.2.1, 2.7.2.15
   acetyl phosphate(2-) + ADP ⇌ acetate + ATP  (intracellular)
   Genes: PAa_0121 or MetaCyc_GJ8P_129_MONOMER

2. 2-oxoglutarate:ferredoxin oxidoreductase (decarboxylating), EC 1.2.7.3
   2 H(+) + CO(2) + 2 reduced ferredoxin + succinyl-CoA(5-) ⇌ CoA + 2 oxidized ferredoxin + 2-oxoglutarate  (intracellular)
   Genes: PAa_0689

3. pyruvate:ferredoxin 2-oxidoreductase (CoA-acetylating), EC 1.2.7.-, 1.2.7.1
   H(+) + CO(2) + reduced ferredoxin + acetyl-CoA(4-) ⇌ CoA + oxidized ferredoxin + pyruvate  (intracellular)
   Genes: PAa_0686 or PAa_0687 or PAa_0688 or PAa_0689

4. ATP:pyruvate,water phosphotransferase, EC 2.7.9.2
   H2O + pyruvate + ATP ⇌ 2 H(+) + AMP + phosphoenolpyruvate + phosphate  (intracellular)
   Genes: PAa_0061

5. acetyl-CoA:phosphate acetyltransferase, EC 2.3.1.8
   CoA + acetyl phosphate(2-) ⇌ acetyl-CoA(4-) + phosphate  (intracellular)
   Genes: MetaCyc_GJ8P_283_MONOMER

6. (S)-malate hydro-lyase (fumarate-forming), EC 4.2.1.2
   H2O + fumarate(2-) ⇌ (S)-malate  (intracellular)

7. (S)-malate:NAD+ oxidoreductase, EC 1.1.1.299, 1.1.1.37, 1.1.1.38
   H(+) + NADH(2-) + oxaloacetate ⇌ NAD(+) + (S)-malate  (intracellular)

8. citrate hydro-lyase (cis-aconitate-forming), EC 4.2.1.3, 4.2.1.4
   H2O + cis-aconitate(3-) ⇌ citrate  (intracellular)

Subsystem: Carbon fixation pathways in prokaryotes